Escherichia coli str. K-12 substr. MG1655 (cgj-tang/MAMBO_MCMC_run): Nucleotide Salvage Pathway
Organism: Escherichia coli
76 reactions and 52 genes.
The model file names no subsystems; reactions are grouped by the subsystem or pathway that their identifiers have in BiGG, VMH, KEGG or MetaCyc, so a group may be only a fragment of its pathway.

reaction | equation | compartment | EC | gene rule | PMID
ADK1: adenylate kinase | AMP + ATP ⇌ 2 ADP | cytosol | 2.7.4.3 | 511145.12.peg.494 [g92] | -
ADK3: adentylate kinase (GTP) | AMP + GTP ⇌ ADP + GDP | cytosol | 2.7.4.3 | 511145.12.peg.494 [g92] | -
ADNCYC: adenylate cyclase | ATP → 3',5'-cyclic AMP(1-) + Diphosphate | cytosol | 4.6.1.1 | 0000000.0.peg.3147 [g97] or 0000000.0.peg.3921 [g98] | -
ADPRDP: ADPribose diphosphatase | ADPribose + H2O → AMP + 2 H+ + alpha-D-Ribose 5-phosphate | cytosol | 3.6.1.13 | 0000000.0.peg.3126 [g106] | -
AMPN: AMP nucleosidase | AMP + H2O → Adenine + alpha-D-Ribose 5-phosphate | cytosol | 3.2.2.4 | 0000000.0.peg.2060 [g163] | -
ADD: adenine deaminase | Adenine + H2O + H+ → Hypoxanthine + Ammonium | cytosol | 3.5.4.2 | 0000000.0.peg.3787 [g91] | -
HXAND: hypoxanthine dehydrogenase | H2O + Hypoxanthine + NAD+ → H+ + NADH + Xanthine | cytosol | 1.17.1.4 | 0000000.0.peg.289 [g637] or (0000000.0.peg.2959 [g638] and 0000000.0.peg.2960 [g639] and 0000000.0.peg.2961 [g640]) | -
PUNP7: purine-nucleoside phosphorylase (Xanthosine) | phosphate + xanthosine ⇌ alpha-D-Ribose 1-phosphate + Xanthine | cytosol | 3.4.2.1 | 0000000.0.peg.2500 [g933] or 0000000.0.peg.4532 [g377] | -
PUNP1: purine-nucleoside phosphorylase (Adenosine) | Adenosine + phosphate ⇌ Adenine + alpha-D-Ribose 1-phosphate | cytosol | 3.4.2.1 | 0000000.0.peg.2500 [g933] or 0000000.0.peg.4532 [g377] | -
ADPT: adenine phosphoribosyltransferase | Adenine + 5-Phospho-alpha-D-ribose 1-diphosphate → AMP + Diphosphate | cytosol | 2.4.2.7 | 0000000.0.peg.489 [g107] | -
PUNP2: purine-nucleoside phosphorylase (Deoxyadenosine) | 2-deoxyadenosine + phosphate ⇌ 2-Deoxy-D-ribose 1-phosphate + Adenine | cytosol | 3.4.2.1 | 0000000.0.peg.2500 [g933] or 0000000.0.peg.4532 [g377] | -
DURIPP: deoxyuridine phosphorylase | Deoxyuridine + phosphate ⇌ 2-Deoxy-D-ribose 1-phosphate + uracil | cytosol | 2.4.2.1, 2.4.2.2, 2.4.2.3 | 0000000.0.peg.4532 [g377] | -
PUNP4: purine-nucleoside phosphorylase (Deoxyguanosine) | Deoxyguanosine + phosphate ⇌ 2-Deoxy-D-ribose 1-phosphate + Guanine | cytosol | 3.4.2.1 | 0000000.0.peg.2500 [g933] or 0000000.0.peg.4532 [g377] | -
PUNP6: purine-nucleoside phosphorylase (Deoxyinosine) | Deoxyinosine + phosphate ⇌ 2-Deoxy-D-ribose 1-phosphate + Hypoxanthine | cytosol | 3.4.2.1 | 0000000.0.peg.2500 [g933] or 0000000.0.peg.4532 [g377] | -
TMDPP: thymidine phosphorylase | phosphate + Thymidine ⇌ 2-Deoxy-D-ribose 1-phosphate + Thymine | cytosol | 2.4.2.4 | 0000000.0.peg.4530 [g1066] | -
HXPRT: hypoxanthine phosphoribosyltransferase (Hypoxanthine) | Hypoxanthine + 5-Phospho-alpha-D-ribose 1-diphosphate → IMP + Diphosphate | cytosol | 2.4.2.8 | 0000000.0.peg.128 [g597] | -
NTD11: 5'-nucleotidase (IMP) | H2O + IMP → Inosine + phosphate | cytosol | 3.1.3.5 | 0000000.0.peg.500 [g814] | -
INSH: Inosine hydrolase | H2O + Inosine → Hypoxanthine + D-ribose | cytosol | 3.2.2.8 | 0000000.0.peg.2247 [g99] or 0000000.0.peg.27 [g100] or 0000000.0.peg.682 [g101] | -
PUNP5: purine-nucleoside phosphorylase (Inosine) | Inosine + phosphate ⇌ Hypoxanthine + alpha-D-Ribose 1-phosphate | cytosol | 3.4.2.1 | 0000000.0.peg.2500 [g933] or 0000000.0.peg.4532 [g377] | -
PUNP3: purine-nucleoside phosphorylase (Guanosine) | Guanosine + phosphate ⇌ Guanine + alpha-D-Ribose 1-phosphate | cytosol | 3.4.2.1 | 0000000.0.peg.2500 [g933] or 0000000.0.peg.4532 [g377] | -
GUAD: guanine deaminase | Guanine + H2O + H+ → Ammonium + Xanthine | cytosol | 3.5.4.3 | 0000000.0.peg.2976 [g596] | -
XPPT: xanthine phosphoribosyltransferase | 5-Phospho-alpha-D-ribose 1-diphosphate + Xanthine → Diphosphate + Xanthosine 5'-phosphate | cytosol | 2.4.2.22, 2.4.2.8 | 0000000.0.peg.128 [g597] or 0000000.0.peg.240 [g598] | -
NTD10: 5'-nucleotidase (XMP) | H2O + Xanthosine 5'-phosphate → phosphate + xanthosine | cytosol | 3.1.3.5 | 0000000.0.peg.500 [g814] | -
XTSNH: Xanthosine hydrolase | H2O + xanthosine → D-ribose + Xanthine | cytosol | 3.2.2.8 | 0000000.0.peg.2247 [g99] or 0000000.0.peg.27 [g100] or 0000000.0.peg.682 [g101] | -
GUAPRT: guanine phosphoribosyltransferase | Guanine + 5-Phospho-alpha-D-ribose 1-diphosphate → GMP + Diphosphate | cytosol | 2.4.2.8 | 0000000.0.peg.128 [g597] or 0000000.0.peg.240 [g598] | -
GK1: guanylate kinase (GMP:ATP) | ATP + GMP ⇌ ADP + GDP | cytosol | 2.7.4.8 | 0000000.0.peg.3768 [g326] or 0000000.0.peg.4222 [g327] | -
NTD9: 5'-nucleotidase (GMP) | GMP + H2O → Guanosine + phosphate | cytosol | 3.1.3.5 | 0000000.0.peg.500 [g814] | -
GSNK: guanosine kinase | ATP + Guanosine → ADP + GMP + H+ | cytosol | 2.7.1.73 | 0000000.0.peg.497 [g587] | -
PYNP2r: pyrimidine-nucleoside phosphorylase (uracil) | phosphate + Uridine ⇌ alpha-D-Ribose 1-phosphate + uracil | cytosol | 2.4.2.2 | 0000000.0.peg.3947 [g938] | -
UPPRT: uracil phosphoribosyltransferase | 5-Phospho-alpha-D-ribose 1-diphosphate + uracil → Diphosphate + UMP | cytosol | 2.4.2.9 | 0000000.0.peg.2594 [g1110] | -
NTD2: 5'-nucleotidase (UMP) | H2O + UMP → phosphate + Uridine | cytosol | 3.1.3.5 | 0000000.0.peg.500 [g814] | -
URIK1: uridine kinase (ATP:Uridine) | ATP + Uridine → ADP + H+ + UMP | cytosol | 2.7.1.48 | 0000000.0.peg.2143 [g302] | -
UMPK: UMP kinase | ATP + UMP ⇌ ADP + UDP | cytosol | 2.7.4.14, 2.7.4.22, 2.7.4.4 | 511145.12.peg.177 [g1107] | -
URIK2: uridine kinase (GTP:Uridine) | GTP + Uridine → GDP + H+ + UMP | cytosol | 2.7.1.48 | 0000000.0.peg.2143 [g302] | -
INSK: insosine kinase | ATP + Inosine → ADP + H+ + IMP | cytosol | 2.7.1.73 | 0000000.0.peg.497 [g587] | -
AP4AH: Ap4A hydrolase | P(1),P(4)-bis(5'-adenosyl) tetraphosphate(4-) + H2O → 2 ADP + 2 H+ | cytosol | 3.6.1.41 | 0000000.0.peg.50 [g168] | -
CSND: Cytosine deaminase | cytosine + H2O + H+ → Ammonium + uracil | cytosol | 3.5.4.1 | 0000000.0.peg.331 [g275] or 0000000.0.peg.344 [g276] | -
CYTK1: cytidylate kinase (CMP) | ATP + CMP ⇌ ADP + CDP | cytosol | 2.7.4.14, 2.7.4.25 | 0000000.0.peg.941 [g303] | -
NDPK3: nucleoside-diphosphate kinase (ATP:CDP) | ATP + CDP ⇌ ADP + CTP | cytosol | 3.6.1.6 | 0000000.0.peg.2617 [g775] | -
RNTR3: ribonucleoside-triphosphate reductase (CTP) | CTP + Reduced thioredoxin → dCTP + H2O + Oxidized thioredoxin | cytosol | 1.17.4.2 | 0000000.0.peg.4369 [g963] | -
DCTPD: dCTP deaminase | dCTP + H2O + H+ → dUTP + Ammonium | cytosol | 3.5.4.13 | 0000000.0.peg.2142 [g317] | -
DUTPDP: dUTP diphosphatase | dUTP + H2O → dUMP + H+ + Diphosphate | cytosol | 3.6.1.-, 3.6.1.23, 3.6.1.9 | 0000000.0.peg.3760 [g378] | -
NTD1: 5'-nucleotidase (dUMP) | dUMP + H2O → Deoxyuridine + phosphate | cytosol | 3.1.3.5 | 0000000.0.peg.2839 [g815] or 0000000.0.peg.500 [g814] | -
DURIK1: deoxyuridine kinase (ATP:Deoxyuridine) | ATP + Deoxyuridine → ADP + dUMP + H+ | cytosol | 2.7.1.21 | 0000000.0.peg.1286 [g376] | -
TMDS: thymidylate synthase | dUMP + 5,10-Methylenetetrahydrofolate → 7,8-Dihydrofolate + dTMP | cytosol | 2.1.1.45 | 0000000.0.peg.2925 [g1067] | -
DTMPK: dTMP kinase | ATP + dTMP → ADP + dTDP | cytosol | 1.4.3.3 | 0000000.0.peg.1141 [g374] | -
NDPK4: nucleoside-diphosphate kinase (ATP:dTDP) | ATP + dTDP ⇌ ADP + dTTP | cytosol | 3.6.1.6 | 0000000.0.peg.2617 [g775] | -
NTD5: 5'-nucleotidase (dTMP) | dTMP + H2O → phosphate + Thymidine | cytosol | 3.1.3.5 | 0000000.0.peg.500 [g814] | -
TMDK1: thymidine kinase (ATP:thymidine) | ATP + Thymidine → ADP + dTMP + H+ | cytosol | 2.7.1.145, 2.7.1.21 | 0000000.0.peg.1286 [g376] | -
NDPK6: Nucleoside-diphosphate kinase (ATP:dUDP) | ATP + dUDP ⇌ ADP + dUTP | cytosol | 2.7.4.6 | 0000000.0.peg.2617 [g775] | -
NDPK7: nucleoside-diphosphate kinase (ATP:dCDP) | ATP + dCDP ⇌ ADP + dCTP | cytosol | 2.7.4.6 | 0000000.0.peg.2617 [g775] | -
RNDR3: ribonucleoside-diphosphate reductase (CDP) | CDP + Reduced thioredoxin → dCDP + H2O + Oxidized thioredoxin | cytosol | 1.7.14.1 | (0000000.0.peg.2323 [g955] and 0000000.0.peg.2324 [g956]) or (0000000.0.peg.2766 [g957] and 0000000.0.peg.2767 [g958] and 0000000.0.peg.2768 [g959]) or (0000000.0.peg.4236 [g960] and 0000000.0.peg.4237 [g961] and 0000000.0.peg.4238 [g962]) | -
CYTK2: cytidylate kinase (dCMP) | ATP + dCMP ⇌ ADP + dCDP | cytosol | 2.7.4.14 | 0000000.0.peg.941 [g303] | -
DGK1: deoxyguanylate kinase (dGMP:ATP) | ATP + dGMP ⇌ ADP + dGDP | cytosol | 1.14.99.25 | 0000000.0.peg.3768 [g326] or 0000000.0.peg.4222 [g327] | -
NDPK5: Nucleoside-diphosphate kinase (ATP:dGDP) | ATP + dGDP ⇌ ADP + dGTP | cytosol | 2.7.4.6 | 0000000.0.peg.2617 [g775] | -
NDPK1: nucleoside-diphosphate kinase (ATP:GDP) | ATP + GDP ⇌ ADP + GTP | cytosol | 3.4.13.3 | 0000000.0.peg.2617 [g775] | -
NDPK2: nucleoside-diphosphate kinase (ATP:UDP) | ATP + UDP ⇌ ADP + UTP | cytosol | 3.6.1.6 | 511145.12.peg.2617 [g776] | -
RNTR4: ribonucleoside-triphosphate reductase (UTP) | Reduced thioredoxin + UTP → dUTP + H2O + Oxidized thioredoxin | cytosol | 1.17.4.2 | 0000000.0.peg.4369 [g963] | -
NNATr: nicotinate-nucleotide adenylyltransferase | ATP + H+ + Nicotinate D-ribonucleotide → Deamino-NAD+ + Diphosphate | cytosol | 2.7.7.18 | 0000000.0.peg.670 [g781] | -
NTD3: 5'-nucleotidase (dCMP) | dCMP + H2O → Deoxycytidine + phosphate | cytosol | 3.1.3.5 | 0000000.0.peg.500 [g814] | -
DCYTD: deoxycytidine deaminase | Deoxycytidine + H2O + H+ → Deoxyuridine + Ammonium | cytosol | 3.5.4.14 | 0000000.0.peg.2225 [g301] | -
NTD4: 5'-nucleotidase (CMP) | CMP + H2O → Cytidine + phosphate | cytosol | 3.1.3.5 | 0000000.0.peg.500 [g814] | -
CYTD: cytidine deaminase | Cytidine + H2O + H+ → Ammonium + Uridine | cytosol | 3.5.4.5 | 0000000.0.peg.2225 [g301] | -
CYTDK1: ATPcytidine 5-phosphotransferase | ATP + Cytidine → ADP + CMP + H+ | cytosol | 2.7.1.213, 2.7.1.48 | 0000000.0.peg.2143 [g302] | -
CYTDK2: cytidine kinase (GTP) | Cytidine + GTP → CMP + GDP + H+ | cytosol | 2.7.1.48 | 0000000.0.peg.2143 [g302] | -
NTD6: 5'-nucleotidase (dAMP) | dAMP(2-) + H2O → 2-deoxyadenosine + phosphate | cytosol | 3.1.3.5 | 0000000.0.peg.500 [g814] | -
DADA: Deoxyadenosine deaminase | 2-deoxyadenosine + H2O + H+ → Deoxyinosine + Ammonium | cytosol | 3.5.4.4 | 0000000.0.peg.1694 [g86] | -
NTD7: 5'-nucleotidase (AMP) | AMP + H2O → Adenosine + phosphate | cytosol | 3.1.3.5 | 0000000.0.peg.500 [g814] | -
ADA: Adenosine deaminase | Adenosine + H2O + H+ → Inosine + Ammonium | cytosol | 3.5.4.4 | 0000000.0.peg.1694 [g86] | -
NTD8: 5'-nucleotidase (dGMP) | dGMP + H2O → Deoxyguanosine + phosphate | cytosol | 3.1.3.5 | 0000000.0.peg.500 [g814] | -
RNDR1: ribonucleoside-diphosphate reductase (ADP) | ADP + Reduced thioredoxin → dADP + H2O + Oxidized thioredoxin | cytosol | 1.7.14.1 | (0000000.0.peg.2323 [g955] and 0000000.0.peg.2324 [g956]) or (0000000.0.peg.2766 [g957] and 0000000.0.peg.2767 [g958] and 0000000.0.peg.2768 [g959]) or (0000000.0.peg.4236 [g960] and 0000000.0.peg.4237 [g961] and 0000000.0.peg.4238 [g962]) | -
NDPK8: Nucleoside-diphosphate kinase (ATP:dADP) | ATP + dADP ⇌ ADP + dATP | cytosol | 2.7.4.6 | 0000000.0.peg.2617 [g775] | -
RNDR2: ribonucleoside-diphosphate reductase (GDP) | GDP + Reduced thioredoxin → dGDP + H2O + Oxidized thioredoxin | cytosol | 1.7.14.1 | (0000000.0.peg.2323 [g955] and 0000000.0.peg.2324 [g956]) or (0000000.0.peg.2766 [g957] and 0000000.0.peg.2767 [g958] and 0000000.0.peg.2768 [g959]) or (0000000.0.peg.4236 [g960] and 0000000.0.peg.4237 [g961] and 0000000.0.peg.4238 [g962]) | -
RNDR4: ribonucleoside-diphosphate reductase (UDP) | Reduced thioredoxin + UDP → dUDP + H2O + Oxidized thioredoxin | cytosol | 1.7.14.1 | (0000000.0.peg.2323 [g955] and 0000000.0.peg.2324 [g956]) or (0000000.0.peg.2766 [g957] and 0000000.0.peg.2767 [g958] and 0000000.0.peg.2768 [g959]) or (0000000.0.peg.4236 [g960] and 0000000.0.peg.4237 [g961] and 0000000.0.peg.4238 [g962]) | -
RNTR1: ribonucleoside-triphosphate reductase (ATP) | ATP + Reduced thioredoxin → dATP + H2O + Oxidized thioredoxin | cytosol | 1.17.4.2 | 0000000.0.peg.4369 [g963] | -
RNTR2: ribonucleoside-triphosphate reductase (GTP) | GTP + Reduced thioredoxin → dGTP + H2O + Oxidized thioredoxin | cytosol | 1.17.4.2 | 0000000.0.peg.4369 [g963] | -

Genes: 0000000.0.peg.1694, 0000000.0.peg.3787, 511145.12.peg.494, 0000000.0.peg.3147, 0000000.0.peg.3921, 0000000.0.peg.3126, 0000000.0.peg.489, 0000000.0.peg.2060, 0000000.0.peg.50, 0000000.0.peg.331, 0000000.0.peg.344, 0000000.0.peg.2225, 0000000.0.peg.2143, 0000000.0.peg.941, 0000000.0.peg.2142, 0000000.0.peg.3768, 0000000.0.peg.4222, 0000000.0.peg.1141, 0000000.0.peg.1286, 0000000.0.peg.4532, 0000000.0.peg.3760, 0000000.0.peg.497, 0000000.0.peg.2976, 0000000.0.peg.128, 0000000.0.peg.240, 0000000.0.peg.289, 0000000.0.peg.2959, 0000000.0.peg.2960, 0000000.0.peg.2961, 0000000.0.peg.2247, 0000000.0.peg.27, 0000000.0.peg.682, 0000000.0.peg.2617, 511145.12.peg.2617, 0000000.0.peg.670, 0000000.0.peg.2839, 0000000.0.peg.500, 0000000.0.peg.2500, 0000000.0.peg.3947, 0000000.0.peg.2323, 0000000.0.peg.2324, 0000000.0.peg.2766, 0000000.0.peg.2767, 0000000.0.peg.2768, 0000000.0.peg.4236, 0000000.0.peg.4237, 0000000.0.peg.4238, 0000000.0.peg.4369, 0000000.0.peg.4530, 0000000.0.peg.2925, 511145.12.peg.177, 0000000.0.peg.2594